Organism: Homo sapiens
Category: Metabolite Pathway / Metabolic

## Summary
A triglyceride (TG, triacylglycerol, TAG, or triacylglyceride) is an ester derived from glycerol and three fatty acids. Triglycerides are the main constituents of body fat in humans and other animals, as well as vegetable fat. They are also present in the blood to enable the bidirectional transference of adipose fat and blood glucose from the liver, and are a major component of human skin oils. (Wikipedia) De novo biosynthesis of triglycerides is also known as the phosphatidic acid pathway, and it is mainly associated with the liver and adipose tissue. All membrane-localized enzymes are coloured dark green in the image. First, dihydroxyacetone phosphate (or glycerone phosphate) from glycolysis is used by the cytosolic enzyme glycerol-3-phosphate dehydrogenase [NAD(+)] to synthesize sn-glycerol 3-phosphate. Second, the mitochondrial outer membrane enzyme glycerol-3-phosphate acyltransferase esterifies an acyl-group to the sn-1 position of sn-glycerol 3-phosphate to form 1-acyl-sn-glycerol 3-phosphate (lysophosphatidic acid or LPA). The next three steps are localized to the endoplasmic reticulum membrane. The enzyme 1-acyl-sn-glycerol-3-phosphate acyltransferase converts LPA into phosphatidic acid (1,2-diacyl-sn-glycerol 3-phosphate) by esterifying an acyl-group to the sn-2 position of the glycerol backbone. Next, magnesium-dependent phosphatidate phosphatase catalyzes the conversion of phosphatidic acid into diacylglycerol. Last, the enzyme diacylglycerol O-acyltransferase synthesizes triacylglycerol from diacylglycerol and a fatty acyl-CoA.

## Proteins
Glycerol-3-phosphate acyltransferase 1, mitochondrial (GPAM, Q9HCL2); Glycerol-3-phosphate dehydrogenase [NAD(+)], cytoplasmic (GPD1, P21695); 1-acyl-sn-glycerol-3-phosphate acyltransferase alpha (AGPAT1, Q99943); Diacylglycerol O-acyltransferase 1 (DGAT1, O75907); Phosphatidate phosphatase LPIN1 (LPIN1, Q14693)

## Metabolites
Anteisopentacosanoyl-CoA; Coenzyme A; DG(10:0/14:0/0:0); Decanoyl-CoA; Dihydroxyacetone phosphate; Glycerol 3-phosphate; Hydrogen Ion; LPA(10:0/0:0); NAD; NADH; PA(10:0/14:0); Phosphate; TG(10:0/14:0/a-25:0); Tetradecanoyl-CoA; Water

## Reactions and transport
1. NADH + Dihydroxyacetone phosphate + Hydrogen Ion => NAD + Glycerol 3-phosphate; catalysed by Glycerol-3-phosphate dehydrogenase [NAD(+)], cytoplasmic (GPD1)
2. Decanoyl-CoA + Glycerol 3-phosphate => Coenzyme A + LPA(10:0/0:0); catalysed by Glycerol-3-phosphate acyltransferase 1, mitochondrial (GPAM)
3. LPA(10:0/0:0) + Tetradecanoyl-CoA => Coenzyme A + PA(10:0/14:0); catalysed by 1-acyl-sn-glycerol-3-phosphate acyltransferase alpha (AGPAT1)
4. PA(10:0/14:0) + Water => DG(10:0/14:0/0:0) + Phosphate; catalysed by Phosphatidate phosphatase LPIN1 (LPIN1)
5. DG(10:0/14:0/0:0) + Anteisopentacosanoyl-CoA => TG(10:0/14:0/a-25:0) + Coenzyme A; catalysed by Diacylglycerol O-acyltransferase 1 (DGAT1)

## Linked pathways
Glycolysis via Dihydroxyacetone phosphate

## References
PMID 18238778, PMID 21873652, PMID 16214399, PMID 8944226, PMID 24549054, PMID 7772607, PMID 14702039, PMID 17974005

Pathway: De Novo Triacylglycerol Biosynthesis TG(10:0/14:0/a-25:0) (SMP0031756, PW032655)